De Novo Triacylglycerol Biosynthesis TG(22:0/i-14:0/i-14:0) (SMP0106304, PW107345)

Organism: Rattus norvegicus
Category: Metabolic

Summary:
A triglyceride (TG, triacylglycerol, TAG, or triacylglyceride) is an ester derived from glycerol and three fatty acids. Triglycerides are the main constituents of body fat in humans and other animals, as well as vegetable fat. They are also present in the blood to enable the bidirectional transference of adipose fat and blood glucose from the liver, and are a major component of human skin oils (Wikipedia). De novo biosynthesis of triglycerides is also known as the phosphatidic acid pathway, and it is mainly associated with the liver and adipose tissue. All membrane-localized enzymes are coloured dark green in the image. First, dihydroxyacetone phosphate (or glycerone phosphate) from glycolysis is used by the cytosolic enzyme glycerol-3-phosphate dehydrogenase [NAD(+)] to synthesize sn-glycerol 3-phosphate. Second, the mitochondrial outer membrane enzyme glycerol-3-phosphate acyltransferase esterifies an acyl-group to the sn-1 position of sn-glycerol 3-phosphate to form 1-acyl-sn-glycerol 3-phosphate (lysophosphatidic acid or LPA). The next three steps are localized to the endoplasmic reticulum membrane. The enzyme 1-acyl-sn-glycerol-3-phosphate acyltransferase converts LPA into phosphatidic acid (1,2-diacyl-sn-glycerol 3-phosphate) by esterifying an acyl-group to the sn-2 position of the glycerol backbone. Next, magnesium-dependent phosphatidate phosphatase catalyzes the conversion of phosphatidic acid into diacylglycerol. Last, the enzyme diacylglycerol O-acyltransferase synthesizes triacylglycerol from diacylglycerol and a fatty acyl-CoA.

Reactions and transport:
1. NADH + Dihydroxyacetone phosphate + Hydrogen Ion => NAD + Glycerol 3-phosphate; catalysed by Glycerol-3-phosphate dehydrogenase [NAD(+)], cytoplasmic (Gpd1l)
2. Docosanoyl-CoA + Glycerol 3-phosphate => Coenzyme A + LPA(22:0/0:0); catalysed by Glycerol-3-phosphate acyltransferase 2, mitochondrial (Gpat2)
3. Transport: LPA(22:0/0:0) [Mitochondrial Outer Membrane] => LPA(22:0/0:0) [Endoplasmic Reticulum Membrane]
4. Isotetradecanoyl-CoA + LPA(22:0/0:0) => Coenzyme A + PA(22:0/i-14:0); catalysed by 1-acylglycerol-3-phosphate O-acyltransferase 1
5. Water + PA(22:0/i-14:0) => DG(22:0/i-14:0/0:0) + Phosphate; catalysed by Lipin 2
6. DG(22:0/i-14:0/0:0) + Isotetradecanoyl-CoA => Coenzyme A + TG(22:0/i-14:0/i-14:0); catalysed by Diacylglycerol O-acyltransferase (Dgat1)

Linked pathways:
Glycolysis via Dihydroxyacetone phosphate

Proteins:
Glycerol-3-phosphate dehydrogenase [NAD(+)] (Gpd1l, D3ZAP9); Glycerol-3-phosphate acyltransferase 2, mitochondrial (Gpat2, D3ZI76); 1-acylglycerol-3-phosphate O-acyltransferase 1; Lipin 2; Diacylglycerol O-acyltransferase 1 (Dgat1, Q9ERM3)

Metabolites:
Coenzyme A; DG(22:0/i-14:0/0:0); Dihydroxyacetone phosphate; Docosanoyl-CoA; Glycerol 3-phosphate; Hydrogen Ion; Isotetradecanoyl-CoA; LPA(22:0/0:0); NAD; NADH; PA(22:0/i-14:0); Phosphate; TG(22:0/i-14:0/i-14:0); Water